AGORA2 Enterococcus faecium E2369: Purine catabolism
Organism: Enterococcus faecium E2369
7 reactions and 6 genes.

reaction | equation | compartment | EC | gene rule | PMID
5aizc decarboxylase | 5-amino-1-(5-phospho-D-ribosyl)imidazole-4-carboxylate + proton -> 5-amino-1-(5-phospho-D-ribosyl)imidazole + Carbon dioxide | cytosol | 4.1.1.21 | (OM5_RS09300 and OM5_RS09305) or OM5_RS09305 or OM5_RS09300 | -
Purine-Nucleoside Phosphorylase (Deoxyadenosine) | 2-deoxyadenosine + hydrogenphosphate <-> 2-Deoxy-D-ribose 1-phosphate + Adenine | cytosol | 2.4.2.1 | OM5_RS17220 or OM5_RS17215 | -
Purine-Nucleoside Phosphorylase (Deoxyguanosine) | Deoxyguanosine + hydrogenphosphate <-> 2-Deoxy-D-ribose 1-phosphate + Guanine | cytosol | 2.4.2.1, 2.4.2.4 | OM5_RS17215 or OM5_RS17220 | -
Purine-Nucleoside Phosphorylase (Deoxyinosine) | Deoxyinosine + hydrogenphosphate <-> 2-Deoxy-D-ribose 1-phosphate + Hypoxanthine | cytosol | 2.4.2.1, 2.4.2.4 | OM5_RS17220 or OM5_RS17215 | -
Purine-Nucleoside Phosphorylase (Inosine) | Inosine + hydrogenphosphate <-> Hypoxanthine + alpha-D-Ribose 1-phosphate | cytosol | 2.4.2.1, 2.4.2.15 | OM5_RS17220 or OM5_RS17215 | -
Purine-Nucleoside Phosphorylase (Guanosine) | Guanosine + hydrogenphosphate <-> Guanine + alpha-D-Ribose 1-phosphate | cytosol | 2.4.2.1, 2.4.2.15 | OM5_RS17220 or OM5_RS17215 | -
xanthine phosphoribosyltransferase | 5-Phospho-alpha-D-ribose 1-diphosphate + Xanthine -> Diphosphate + Xanthosine 5-phosphate | cytosol | 2.4.2.22, 2.4.2.8 | OM5_RS17550 or OM5_RS09290 | -

Genes: OM5_RS09300, OM5_RS09305, OM5_RS17220, OM5_RS17215, OM5_RS17550, OM5_RS09290